Transport, Outer Membrane Porin in an organism or community that the file does not name (part 1 of 2)
Subsystem of SRR9220057.asm1 (Gibbons-Lab/2021_microbiome_course_data), a genome-scale metabolic model of an organism or community that the file does not name. It holds 286 reactions and 14 genes.
The model file names no subsystems; reactions are grouped by the subsystem or pathway that their identifiers have in BiGG, VMH, KEGG or MetaCyc, so a group may be only a fragment of its pathway.

- (R)-Propane-1,2-diol [extracellular space] <=> (R)-Propane-1,2-diol [periplasm]. (R)-Propane-1,2-diol transport via diffusion (extracellular to periplasm), encoded by k141_1155_25 or k141_2667_20 or k141_74_2 or k141_98_21. MetaNetX MNXR94683.
- (S)-Propane-1,2-diol [extracellular space] <=> (S)-Propane-1,2-diol [periplasm]. (S)-Propane-1,2-diol transport via diffusion (extracellular to periplasm), encoded by k141_1155_25 or k141_2667_20 or k141_74_2 or k141_98_21. MetaNetX MNXR94684.
- 2',3'-Cyclic AMP [extracellular space] <=> 2',3'-Cyclic AMP [periplasm]. 23cAMP transport via diffusion (extracellular to periplasm), encoded by k141_1155_25 or k141_1752_67 or k141_2667_20 or k141_74_2 or k141_98_21. MetaNetX MNXR94718.
- 2',3'-Cyclic CMP [extracellular space] <=> 2',3'-Cyclic CMP [periplasm]. 23cCMP transport via diffusion (extracellular to periplasm), encoded by k141_1155_25 or k141_1752_67 or k141_2667_20 or k141_74_2 or k141_98_21. MetaNetX MNXR94720.
- 2',3'-Cyclic GMP [extracellular space] <=> 2',3'-Cyclic GMP [periplasm]. 23cGMP transport via diffusion (extracellular to periplasm), encoded by k141_1155_25 or k141_1752_67 or k141_2667_20 or k141_74_2 or k141_98_21. MetaNetX MNXR94721.
- 2',3'-Cyclic UMP [extracellular space] <=> 2',3'-Cyclic UMP [periplasm]. 23cUMP transport via diffusion (extracellular to periplasm), encoded by k141_1155_25 or k141_1752_67 or k141_2667_20 or k141_74_2 or k141_98_21. MetaNetX MNXR94726.
- 2,3-diaminopropionate [extracellular space] <=> 2,3-diaminopropionate [periplasm]. 2,3-diaminopropionate transport via diffusion, encoded by k141_1155_25 or k141_1752_67 or k141_2667_20 or k141_74_2 or k141_98_21. MetaNetX MNXR94728.
- Meso-2,6-Diaminoheptanedioate [extracellular space] <=> Meso-2,6-Diaminoheptanedioate [periplasm]. Meso-2,6-Diaminoheptanedioate transport via diffusion (extracellular to periplasm), encoded by k141_1155_25 or k141_1752_67 or k141_2667_20 or k141_74_2 or k141_98_21. MetaNetX MNXR94741.
- D-Glycerate 2-phosphate [extracellular space] <=> D-Glycerate 2-phosphate [periplasm]. D Glycerate 2 phosphate transport via diffusion extracellular to periplasm, encoded by k141_1155_25 or k141_2667_20 or k141_74_2 or k141_98_21. MetaNetX MNXR94826.
- 3,4-Dihydroxyphenylacetaldehyde [extracellular space] <=> 3,4-Dihydroxyphenylacetaldehyde [periplasm]. Dihydroxyphenylacetaldehyde transport via diffusion (extracellular to periplasm), encoded by k141_1155_25 or k141_1752_67 or k141_2667_20 or k141_74_2 or k141_98_21. MetaNetX MNXR94848.
- 3 AMP [extracellular space] <=> 3 AMP [periplasm]. 3AMP transport via diffusion (extracellular to periplasm), encoded by k141_1155_25 or k141_1752_67 or k141_2667_20 or k141_74_2 or k141_98_21. MetaNetX MNXR94857.
- 3 CMP [extracellular space] <=> 3 CMP [periplasm]. 3CMP transport via diffusion (extracellular to periplasm), encoded by k141_1155_25 or k141_1752_67 or k141_2667_20 or k141_74_2 or k141_98_21. MetaNetX MNXR94861.
- Guanosine 3 phosphate [extracellular space] <=> Guanosine 3 phosphate [periplasm]. 3GMP transport via diffusion (extracellular to periplasm), encoded by k141_1155_25 or k141_1752_67 or k141_2667_20 or k141_74_2 or k141_98_21. MetaNetX MNXR94868.
- L-alanine-D-glutamate-meso-2,6-diaminoheptanedioate [extracellular space] <=> L-alanine-D-glutamate-meso-2,6-diaminoheptanedioate [periplasm]. LalaDgluMdap (tripeptide) transport via diffusion (extracellular to periplasm), encoded by k141_1155_25 or k141_1752_67 or k141_2667_20 or k141_74_2 or k141_98_21. MetaNetX MNXR94971.
- 3-Phospho-D-glycerate [extracellular space] <=> 3-Phospho-D-glycerate [periplasm]. 3 Phospho D glycerate transport via diffusion extracellular to periplasm, encoded by k141_1155_25 or k141_2667_20 or k141_74_2 or k141_98_21. MetaNetX MNXR94974.
- 3 UMP [extracellular space] <=> 3 UMP [periplasm]. 3UMP transport via diffusion (extracellular to periplasm), encoded by k141_1155_25 or k141_1752_67 or k141_2667_20 or k141_74_2 or k141_98_21. MetaNetX MNXR94983.
- 3 Hydroxyphenylacetic acid C8H8O3 [extracellular space] <=> 3 Hydroxyphenylacetic acid C8H8O3 [periplasm]. 3 hydroxyphenylacetic acid transport via diffusion extracellular to periplasm, encoded by k141_1155_25 or k141_2667_20 or k141_74_2 or k141_98_21. MetaNetX MNXR94986.
- 4-Hydroxyphenylacetaldehyde [extracellular space] <=> 4-Hydroxyphenylacetaldehyde [periplasm]. 4-hydroxyphenylacetaldehyde transport via diffusion (extracellular to periplasm), encoded by k141_1155_25 or k141_1752_67 or k141_2667_20 or k141_74_2 or k141_98_21. MetaNetX MNXR95017.
- L-alanine-D-glutamate-meso-2,6-diaminoheptanedioate-D-alanine [extracellular space] <=> L-alanine-D-glutamate-meso-2,6-diaminoheptanedioate-D-alanine [periplasm]. LalaDgluMdapDala (pentapeptide) transport via diffusion (extracellular to periplasm), encoded by k141_1155_25 or k141_1752_67 or k141_2667_20 or k141_74_2 or k141_98_21. MetaNetX MNXR95051.
- 4 Hydroxyphenylacetic acid C8H8O3 [extracellular space] <=> 4 Hydroxyphenylacetic acid C8H8O3 [periplasm]. 4 hydroxyphenylacetate transport via diffusion extracellular to periplasm, encoded by k141_1155_25 or k141_2667_20 or k141_74_2 or k141_98_21. Rhea 33175, 33176; MetaNetX MNXR137954.
- 5-Dehydro-D-gluconate [extracellular space] <=> 5-Dehydro-D-gluconate [periplasm]. 5-Dehydro-D-gluconate transport via diffusion (extracellular to periplasm), encoded by k141_1155_25 or k141_1752_67 or k141_2667_20 or k141_74_2 or k141_98_21. MetaNetX MNXR95067.
- 5-Methylthio-D-ribose [extracellular space] <=> 5-Methylthio-D-ribose [periplasm]. 5-Methylthio-D-ribose transport via proton diffusion (extracellular to periplasm), encoded by k141_1155_25 or k141_2667_20 or k141_74_2 or k141_98_21. Rhea 34955, 34956; MetaNetX MNXR95091.
- 4-Aminobutanoate [extracellular space] <=> 4-Aminobutanoate [periplasm]. 4-aminobutyrate transport via diffusion (extracellular to periplasm), encoded by k141_1155_25 or k141_1752_67 or k141_2667_20 or k141_74_2 or k141_98_21. Rhea 35035, 35036; MetaNetX MNXR94993.
- Acetoacetate [extracellular space] <=> Acetoacetate [periplasm]. Acetoacetate transport via diffusion (extracellular to periplasm), encoded by k141_1155_25 or k141_2667_20 or k141_74_2 or k141_98_21. Rhea 29751, 29752; MetaNetX MNXR95208.
- Acetaldehyde [extracellular space] <=> Acetaldehyde [periplasm]. Acetaldehyde transport via diffusion (extracellular to periplasm), encoded by k141_1155_25 or k141_1752_67 or k141_2667_20 or k141_74_2 or k141_98_21. MetaNetX MNXR95212.
- N-Acetyl-D-galactosamine 1-phosphate [extracellular space] <=> N-Acetyl-D-galactosamine 1-phosphate [periplasm]. N-acetyl-D-galactosamine 1-phosphate transport via diffusion (extracellular to periplasm), encoded by k141_1155_25 or k141_1752_67 or k141_2667_20 or k141_74_2 or k141_98_21. MetaNetX MNXR95234.
- N-Acetyl-D-galactosamine [extracellular space] <=> N-Acetyl-D-galactosamine [periplasm]. N-acetyl-D-galactosamine transport via diffusion (extracellular to periplasm), encoded by k141_1155_25 or k141_1752_67 or k141_2667_20 or k141_74_2 or k141_98_21. MetaNetX MNXR95244.
- N-Acetyl-D-glucosamine 1-phosphate [extracellular space] <=> N-Acetyl-D-glucosamine 1-phosphate [periplasm]. N-acetyl-D-glucosamine 1-phosphate transport via diffusion (extracellular to periplasm), encoded by k141_1155_25 or k141_1752_67 or k141_2667_20 or k141_74_2 or k141_98_21. MetaNetX MNXR95246.
- N-Acetyl-D-glucosamine [extracellular space] <=> N-Acetyl-D-glucosamine [periplasm]. N-Acetyl-D-glucosamine transport via diffusion (extracellular to periplasm), encoded by k141_1155_25 or k141_1752_67 or k141_2667_20 or k141_74_2 or k141_98_21. MetaNetX MNXR95252.
- N-Acetyl-D-mannosamine [extracellular space] <=> N-Acetyl-D-mannosamine [periplasm]. N-acetyl-D-mannosamine transport via diffusion (extracellular to periplasm), encoded by k141_1155_25 or k141_1752_67 or k141_2667_20 or k141_74_2 or k141_98_21. MetaNetX MNXR95277.
- N-Acetylmuramate [extracellular space] => N-Acetylmuramate [periplasm]. N-acetylmuramate transport via diffusion (extracellular to periplasm), encoded by k141_1155_25 or k141_1752_67 or k141_2667_20 or k141_74_2 or k141_98_21. MetaNetX MNXR95279.
- Cis-Aconitate [extracellular space] <=> Cis-Aconitate [periplasm]. Cisaconitat transport via diffusion extracellular to periplasm, encoded by k141_1155_25 or k141_2667_20 or k141_74_2 or k141_98_21. MetaNetX MNXR95381.
- O-Acetyl-L-serine [extracellular space] <=> O-Acetyl-L-serine [periplasm]. O-Acetyl-L-serine transport via diffusion (extracellular to periplasm), encoded by k141_1155_25 or k141_1752_67 or k141_2667_20 or k141_74_2 or k141_98_21. Rhea 29659, 29660; MetaNetX MNXR95416.
- Acetate [extracellular space] <=> Acetate [periplasm]. Acetate transport via diffusion (extracellular to periplasm), encoded by k141_1155_25 or k141_1752_67 or k141_2667_20 or k141_74_2 or k141_98_21. Rhea 27814, 27815; MetaNetX MNXR95431.
- Adenine [extracellular space] <=> Adenine [periplasm]. Adenine transport via diffusion (extracellular to periplasm), encoded by k141_1155_25 or k141_1752_67 or k141_2667_20 or k141_74_2 or k141_98_21. MetaNetX MNXR95445.
- 2-Aminoethylphosphonate [extracellular space] <=> 2-Aminoethylphosphonate [periplasm]. AEP transport via diffusion extracellular to periplasm, encoded by k141_1155_25 or k141_2667_20 or k141_74_2 or k141_98_21. MetaNetX MNXR95499.
- Agmatine [extracellular space] <=> Agmatine [periplasm]. Agmatine transport via diffusion (extracellular to periplasm), encoded by k141_1155_25 or k141_1752_67 or k141_2667_20 or k141_74_2 or k141_98_21. MetaNetX MNXR95556.
- Aminoimidazole-riboside [extracellular space] <=> Aminoimidazole-riboside [periplasm]. Aminoimidazole riboside transport via diffusion extracellular to periplasm, encoded by k141_1155_25 or k141_2667_20 or k141_74_2 or k141_98_21. MetaNetX MNXR95648.
- 2-Oxoglutarate [extracellular space] <=> 2-Oxoglutarate [periplasm]. Alpha-ketoglutarate transport via diffusion (extracellular to periplasm), encoded by k141_1155_25 or k141_1752_67 or k141_2667_20 or k141_74_2 or k141_98_21. MetaNetX MNXR95663.
- D-Alanyl-D-alanine [extracellular space] <=> D-Alanyl-D-alanine [periplasm]. D-alanyl-D-alanine (DalaDala) transport via diffusion (extracellular to periplasm), encoded by k141_1155_25 or k141_1752_67 or k141_2667_20 or k141_74_2 or k141_98_21. MetaNetX MNXR95679.
- L-Alanine [extracellular space] <=> L-Alanine [periplasm]. L-alanine transport via diffusion (extracellular to periplasm), encoded by k141_1155_25 or k141_1752_67 or k141_2667_20 or k141_74_2 or k141_98_21. MetaNetX MNXR95706.
- Allantoin [extracellular space] <=> Allantoin [periplasm]. Allantoin transport via diffusion (extracellular to periplasm), encoded by k141_1155_25 or k141_2667_20 or k141_74_2 or k141_98_21. MetaNetX MNXR95771.
- D-Allose [extracellular space] <=> D-Allose [periplasm]. Allose transport via diffusion (extracellular to periplasm), encoded by k141_1155_25 or k141_1752_67 or k141_2667_20 or k141_74_2 or k141_98_21. MetaNetX MNXR95776.
- AMP [extracellular space] <=> AMP [periplasm]. AMP transport via diffusion (extracellular to periplasm), encoded by k141_1155_25 or k141_1752_67 or k141_2667_20 or k141_74_2 or k141_98_21. MetaNetX MNXR95830.
- N-Acetyl-D-glucosamine(anhydrous)N-Acetylmuramic acid [extracellular space] <=> N-Acetyl-D-glucosamine(anhydrous)N-Acetylmuramic acid [periplasm]. GlcNAc-anhMurNAc transport via diffusion (extracellular to periplasm), encoded by k141_1155_25 or k141_1752_67 or k141_2667_20 or k141_74_2 or k141_98_21. MetaNetX MNXR95839.
- Arbutin [extracellular space] => Arbutin [periplasm]. Arbutin transport via diffusion (extracellular to periplasm), encoded by k141_1155_25 or k141_2667_20 or k141_74_2 or k141_98_21. Rhea 35023, 35024; MetaNetX MNXR95933.
- L-Arabinose [extracellular space] <=> L-Arabinose [periplasm]. L-arabinose transport via diffusion (extracellular to periplasm), encoded by k141_1155_25 or k141_1752_67 or k141_2667_20 or k141_74_2 or k141_98_21. MetaNetX MNXR95913.
- L-Arginine [extracellular space] <=> L-Arginine [periplasm]. L-arginine transport via diffusion (extracellular to periplasm), encoded by k141_1155_25 or k141_1752_67 or k141_2667_20 or k141_74_2 or k141_98_21. Rhea 32143, 32144; MetaNetX MNXR95951.
- L-Ascorbate [extracellular space] <=> L-Ascorbate [periplasm]. L-ascorbate transport via diffusion (extracellular to periplasm), encoded by k141_1155_25 or k141_1752_67 or k141_2667_20 or k141_74_2 or k141_98_21. MetaNetX MNXR138070.
- L-Asparagine [extracellular space] <=> L-Asparagine [periplasm]. L-asparagine transport via diffusion (extracellular to periplasm), encoded by k141_1155_25 or k141_1752_67 or k141_2667_20 or k141_74_2 or k141_98_21. MetaNetX MNXR96069.
- Arsenite [extracellular space] <=> Arsenite [periplasm]. Arsenite transport via diffusion (extracellular to periplasm), encoded by k141_1155_25 or k141_1752_67 or k141_2667_20 or k141_74_2 or k141_98_21. MetaNetX MNXR96073.
- L-Aspartate [extracellular space] <=> L-Aspartate [periplasm]. L-aspartate transport via diffusion (extracellular to periplasm), encoded by k141_1155_25 or k141_1752_67 or k141_2667_20 or k141_74_2 or k141_98_21. MetaNetX MNXR96107.
- Beta-Alanine [extracellular space] <=> Beta-Alanine [periplasm]. Beta-alanine transport via diffusion (extracellular to periplasm), encoded by k141_1155_25 or k141_1752_67 or k141_2667_20 or k141_74_2 or k141_98_21. MetaNetX MNXR95682.
- Biotin [extracellular space] <=> Biotin [periplasm]. Biotin transport via diffusion (extracellular to periplasm), encoded by k141_1155_25 or k141_2667_20 or k141_74_2 or k141_98_21. Rhea 28458, 28459; MetaNetX MNXR96333.
- Butanesulfonate [extracellular space] <=> Butanesulfonate [periplasm]. Butanesulfonate transport via diffusion (extracellular to periplasm), encoded by k141_1155_25 or k141_1752_67 or k141_1851_1 or k141_2667_20 or k141_74_2 or k141_98_21. MetaNetX MNXR96351.
- Butyrate (n-C4:0) [extracellular space] <=> Butyrate (n-C4:0) [periplasm]. Butyrate transport via diffusion (extracellular to periplasm), encoded by k141_1155_25 or k141_1752_67 or k141_2667_20 or k141_74_2 or k141_98_21. MetaNetX MNXR96352.
- Calcium [extracellular space] <=> Calcium [periplasm]. Calcium (Ca+2) transport via diffusion (extracellular to periplasm) (EC 3.6.3.8), encoded by k141_1155_25 or k141_1752_67 or k141_2667_20 or k141_74_2 or k141_98_21. Rhea 29671, 29672; MetaNetX MNXR96436.
- Cadmium [extracellular space] <=> Cadmium [periplasm]. Cadmium (Cd+2) transport via diffusion (extracellular to periplasm), encoded by k141_1155_25 or k141_1752_67 or k141_2667_20 or k141_74_2 or k141_98_21. Rhea 28707, 28708; MetaNetX MNXR96499.
- Cys Gly [extracellular space] <=> Cys Gly [periplasm]. L-Cysteinylglycine transport via diffusion (extracellular to periplasm), encoded by k141_1155_25 or k141_1752_67 or k141_2667_20 or k141_74_2 or k141_98_21. MetaNetX MNXR96658.
- Choline [extracellular space] <=> Choline [periplasm]. Choline transport via diffusion (extracellular to periplasm), encoded by k141_1155_25 or k141_1752_67 or k141_2667_20 or k141_74_2 or k141_98_21. Rhea 32751, 32752; MetaNetX MNXR96693.
- N,N'-diacetylchitobiose [extracellular space] <=> N,N'-diacetylchitobiose [periplasm]. Chitobiose transport via diffusion (extracellular to periplasm), encoded by k141_1155_25 or k141_2667_20 or k141_2730_35 or k141_74_2 or k141_98_21. MetaNetX MNXR138171.
- Citrate [extracellular space] <=> Citrate [periplasm]. Citrate transport via diffusion (extracellular to periplasm), encoded by k141_1155_25 or k141_2667_20 or k141_74_2 or k141_98_21. Rhea 33183, 33184; MetaNetX MNXR96756.
- Cellobiose [extracellular space] <=> Cellobiose [periplasm]. Cellobiose transport transport via diffusion extracellular to periplasm, encoded by k141_1155_25 or k141_2667_20 or k141_74_2 or k141_98_21. MetaNetX MNXR96760.
- Chloride [extracellular space] <=> Chloride [periplasm]. Chloride (Cl-1) transport via diffusion (extracellular to periplasm), encoded by k141_1155_25 or k141_1752_67 or k141_2667_20 or k141_74_2 or k141_98_21. Rhea 29823, 29824; MetaNetX MNXR96797.
- CMP [extracellular space] <=> CMP [periplasm]. CMP transport via diffusion (extracellular to periplasm), encoded by k141_1155_25 or k141_1752_67 or k141_2667_20 or k141_74_2 or k141_98_21. MetaNetX MNXR96806.
- Chloramphenicol [extracellular space] <=> Chloramphenicol [periplasm]. Chloramphenicol transport via diffusion (extracellular to periplasm), encoded by k141_1155_25 or k141_2667_20 or k141_74_2 or k141_98_21. Rhea 35287, 35288; MetaNetX MNXR96808.
- CO2 [extracellular space] <=> CO2 [periplasm]. CO2 transport via diffusion (extracellular to periplasm), encoded by k141_1155_25 or k141_1752_67 or k141_2667_20 or k141_74_2 or k141_98_21 (can also be spontaneous). MetaNetX MNXR96810.
- Co2+ [extracellular space] <=> Co2+ [periplasm]. Cobalt (Co+2) transport via diffusion (extracellular to periplasm), encoded by k141_1155_25 or k141_1752_67 or k141_2667_20 or k141_74_2 or k141_98_21. Rhea 28578, 28579; MetaNetX MNXR96821.
- L-Carnitine [extracellular space] <=> L-Carnitine [periplasm]. L-carnitine transport via diffusion (extracellular to periplasm), encoded by k141_1155_25 or k141_1752_67 or k141_2667_20 or k141_74_2 or k141_98_21. Rhea 34959, 34960; MetaNetX MNXR96906.
- Cytosine [extracellular space] <=> Cytosine [periplasm]. Cytosine transport via diffusion (extracellular to periplasm), encoded by k141_1155_25 or k141_1752_67 or k141_2667_20 or k141_74_2 or k141_98_21. MetaNetX MNXR96928.
- Copper [extracellular space] <=> Copper [periplasm]. Copper (Cu+2) transport via diffusion (extracellular to periplasm), encoded by k141_1155_25 or k141_1752_67 or k141_2667_20 or k141_74_2 or k141_98_21. Rhea 28703, 28704; MetaNetX MNXR96951.
- Cu+ [extracellular space] <=> Cu+ [periplasm]. Copper (Cu+1) transport via diffusion (extracellular to periplasm), encoded by k141_1155_25 or k141_1752_67 or k141_2667_20 or k141_74_2 or k141_98_21. MetaNetX MNXR96954.
- Hydrogen cyanide [extracellular space] <=> Hydrogen cyanide [periplasm]. Cyanide transport via diffusion (extracellular to periplasm), encoded by k141_1155_25 or k141_1752_67 or k141_2667_20 or k141_74_2 or k141_98_21. MetaNetX MNXR96957.
- Cyanate [extracellular space] <=> Cyanate [periplasm]. Cyanate transport via diffusion (extracellular to periplasm), encoded by k141_1155_25 or k141_1752_67 or k141_2667_20 or k141_74_2 or k141_98_21. MetaNetX MNXR96963.
- D-Cysteine [extracellular space] <=> D-Cysteine [periplasm]. D-cysteine transport via diffusion (extracellular to periplasm), encoded by k141_1155_25 or k141_1752_67 or k141_2667_20 or k141_74_2 or k141_98_21. MetaNetX MNXR96997.
- L-Cysteine [extracellular space] <=> L-Cysteine [periplasm]. L-cysteine transport via diffusion (extracellular to periplasm), encoded by k141_1155_25 or k141_1752_67 or k141_2667_20 or k141_74_2 or k141_98_21. Rhea 29655, 29656; MetaNetX MNXR97029.
- Cytidine [extracellular space] <=> Cytidine [periplasm]. Cytidine transport via diffusion (extracellular to periplasm), encoded by k141_1155_25 or k141_1752_67 or k141_2667_20 or k141_74_2 or k141_98_21. MetaNetX MNXR97043.
- D-Alanine [extracellular space] <=> D-Alanine [periplasm]. D-Alanine transport via diffusion (extracellular to periplasm), encoded by k141_1155_25 or k141_1752_67 or k141_2667_20 or k141_74_2 or k141_98_21. MetaNetX MNXR95702.
- DAMP [extracellular space] <=> DAMP [periplasm]. DAMP transport via diffusion (extracellular to periplasm), encoded by k141_1155_25 or k141_1752_67 or k141_2667_20 or k141_74_2 or k141_98_21. MetaNetX MNXR97136.
- 1,5-Diaminopentane [extracellular space] <=> 1,5-Diaminopentane [periplasm]. 1,5-Diaminopentane transport via diffusion (extracellular to periplasm), encoded by k141_1155_25 or k141_1752_67 or k141_2667_20 or k141_74_2 or k141_98_21. MetaNetX MNXR97147.
- D Arabinose [extracellular space] <=> D Arabinose [periplasm]. D-arabinose transport via diffusion (extracellular to periplasm), encoded by k141_1155_25 or k141_2667_20 or k141_74_2 or k141_98_21. MetaNetX MNXR95912.
- Decanoate (n-C10:0) [extracellular space] <=> Decanoate (n-C10:0) [periplasm]. Decanoate transport via diffusion (extracellular to periplasm), encoded by k141_1155_25 or k141_1752_67 or k141_2667_20 or k141_74_2 or k141_98_21. MetaNetX MNXR97181.
- DCMP [extracellular space] <=> DCMP [periplasm]. DCMP transport via diffusion (extracellular to periplasm), encoded by k141_1155_25 or k141_1752_67 or k141_2667_20 or k141_74_2 or k141_98_21. MetaNetX MNXR97186.
- 2-Dehydro-3-deoxy-D-gluconate [extracellular space] <=> 2-Dehydro-3-deoxy-D-gluconate [periplasm]. 2-dehydro-3-deoxy-D-gluconate transport via diffusion (extracellular to periplasm), encoded by k141_1155_25 or k141_1752_67 or k141_2667_20 or k141_74_2 or k141_98_21. MetaNetX MNXR138208.
- DGMP [extracellular space] <=> DGMP [periplasm]. DGMP transport via diffusion (extracellular to periplasm), encoded by k141_1155_25 or k141_1752_67 or k141_2667_20 or k141_74_2 or k141_98_21. MetaNetX MNXR97322.
- Deoxyguanosine [extracellular space] <=> Deoxyguanosine [periplasm]. Deoxyguanosine transport via diffusion (extracellular to periplasm), encoded by k141_1155_25 or k141_1752_67 or k141_2667_20 or k141_74_2 or k141_98_21. MetaNetX MNXR97324.
- Dihydroxyacetone [extracellular space] <=> Dihydroxyacetone [periplasm]. Dihydroxyacetone transport via diffusion (extracellular to periplasm), encoded by k141_1155_25 or k141_1752_67 or k141_2667_20 or k141_74_2 or k141_98_21. MetaNetX MNXR97367.
- DIMP C10H12N4O7P [extracellular space] <=> DIMP C10H12N4O7P [periplasm]. DIMP transport via diffusion (extracellular to periplasm), encoded by k141_1155_25 or k141_1752_67 or k141_2667_20 or k141_74_2 or k141_98_21. MetaNetX MNXR97463.
- Deoxyinosine [extracellular space] <=> Deoxyinosine [periplasm]. Deoxyinosine transport via diffusion (extracellular to periplasm), encoded by k141_1155_25 or k141_1752_67 or k141_2667_20 or k141_74_2 or k141_98_21. MetaNetX MNXR97466.
- Dimethyl sulfoxide [extracellular space] <=> Dimethyl sulfoxide [periplasm]. Dimethyl sulfoxide transport via diffusion (extracellular to periplasm), encoded by k141_1155_25 or k141_1752_67 or k141_2667_20 or k141_74_2 or k141_98_21. Rhea 29699, 29700; MetaNetX MNXR97533.
- Dimethyl sulfide [extracellular space] <=> Dimethyl sulfide [periplasm]. Dimethyl sulfide transport via diffusion (extracellular to periplasm), encoded by k141_1155_25 or k141_1752_67 or k141_2667_20 or k141_74_2 or k141_98_21. MetaNetX MNXR97534.
- Dopamine [extracellular space] <=> Dopamine [periplasm]. Dopamine transport via diffusion (extracellular to periplasm), encoded by k141_1155_25 or k141_1752_67 or k141_2667_20 or k141_74_2 or k141_98_21. MetaNetX MNXR97758.
- Doxorubicin [extracellular space] <=> Doxorubicin [periplasm]. Doxorubicin transport via diffusion (extracellular to periplasm), encoded by k141_1155_25 or k141_2667_20 or k141_74_2 or k141_98_21. Rhea 35079, 35080; MetaNetX MNXR97760.
- Deoxyribose [extracellular space] <=> Deoxyribose [periplasm]. Deoxyribose transport via diffusion extracellular to periplasm, encoded by k141_1155_25 or k141_2667_20 or k141_74_2 or k141_98_21. MetaNetX MNXR97783.
- D-Serine [extracellular space] <=> D-Serine [periplasm]. D-serine transport via diffusion (extracellular to periplasm), encoded by k141_1155_25 or k141_1752_67 or k141_2667_20 or k141_74_2 or k141_98_21. Rhea 29455, 29456; MetaNetX MNXR97799.
- DTMP [extracellular space] <=> DTMP [periplasm]. DTMP transport via diffusion (extracellular to periplasm), encoded by k141_1155_25 or k141_1752_67 or k141_2667_20 or k141_74_2 or k141_98_21. MetaNetX MNXR97806.
- DUMP [extracellular space] <=> DUMP [periplasm]. DUMP transport via diffusion (extracellular to periplasm), encoded by k141_1155_25 or k141_1752_67 or k141_2667_20 or k141_74_2 or k141_98_21. MetaNetX MNXR97813.
- D-Xylonate [extracellular space] <=> D-Xylonate [periplasm]. D-xylonate transport via diffusion (extracellular), encoded by k141_1155_25 or k141_74_2 or k141_98_21.
- D-Lactate [extracellular space] <=> D-Lactate [periplasm]. D-lactate transport via diffusion (extracellular to periplasm), encoded by k141_1155_25 or k141_1752_67 or k141_2667_20 or k141_74_2 or k141_98_21. MetaNetX MNXR97840.
- Ethanolamine [extracellular space] <=> Ethanolamine [periplasm]. Ethanolamine transport via diffusion (extracellular), encoded by k141_1155_25 or k141_1752_67 or k141_2667_20 or k141_74_2 or k141_98_21. Rhea 32747, 32748; MetaNetX MNXR97974.
- Ethanesulfonate [extracellular space] <=> Ethanesulfonate [periplasm]. Ethanesulfonate transport via diffusion (extracellular to periplasm), encoded by k141_1155_25 or k141_1752_67 or k141_1851_1 or k141_2667_20 or k141_74_2 or k141_98_21. MetaNetX MNXR97978.
- Ethanol [extracellular space] <=> Ethanol [periplasm]. Ethanol transport via diffusion (extracellular to periplasm), encoded by k141_1155_25 or k141_1752_67 or k141_2667_20 or k141_74_2 or k141_98_21. Rhea 35267, 35268; MetaNetX MNXR97980.
- D-Fructose 6-phosphate [extracellular space] <=> D-Fructose 6-phosphate [periplasm]. Fructose 6-phosphate transport via diffusion (extracellular to periplasm), encoded by k141_1155_25 or k141_1752_67 or k141_2667_20 or k141_74_2 or k141_98_21. MetaNetX MNXR99076.
- Formaldehyde [extracellular space] <=> Formaldehyde [periplasm]. Formaldehyde transport via diffusion (extracellular to periplasm), encoded by k141_1155_25 or k141_1752_67 or k141_2667_20 or k141_74_2 or k141_98_21. MetaNetX MNXR99238.
- Fe2+ [extracellular space] <=> Fe2+ [periplasm]. Iron (II) transport via diffusion (extracellular to periplasm), encoded by k141_1155_25 or k141_1752_67 or k141_1856_68 or k141_2667_20 or k141_74_2 or k141_98_21. Rhea 28486, 28487; MetaNetX MNXR99505.
- Iron (Fe3+) [extracellular space] <=> Iron (Fe3+) [periplasm]. Iron (III) transport via diffusion (extracellular to periplasm), encoded by k141_1155_25 or k141_1752_67 or k141_2667_20 or k141_74_2 or k141_98_21. Rhea 34971, 34972; MetaNetX MNXR99522.
- Formamide [extracellular space] <=> Formamide [periplasm]. Formamide transport via diffusion extracellular to periplasm, encoded by k141_1155_25 or k141_2667_20 or k141_74_2 or k141_98_21. MetaNetX MNXR99611.
- Formate [extracellular space] <=> Formate [periplasm]. Formate transport via diffusion (extracellular to periplasm), encoded by k141_1155_25 or k141_1752_67 or k141_2667_20 or k141_74_2 or k141_98_21. Rhea 29679, 29680; MetaNetX MNXR99620.
- Fructoselysine [extracellular space] <=> Fructoselysine [periplasm]. Fructoselysine transporter via diffusion (extracellular), encoded by k141_1155_25 or k141_1752_67 or k141_2667_20 or k141_74_2 or k141_98_21. Rhea 28454, 28455; MetaNetX MNXR99657.
- D-Fructuronate [extracellular space] <=> D-Fructuronate [periplasm]. D-fructuronate transport via diffusion (extracellular), encoded by k141_1155_25 or k141_1752_67 or k141_2667_20 or k141_74_2 or k141_98_21. MetaNetX MNXR99659.
- D-Fructose [extracellular space] <=> D-Fructose [periplasm]. D-fructose transport via diffusion (extracellular to periplasm), encoded by k141_1155_25 or k141_1752_67 or k141_2667_20 or k141_74_2 or k141_98_21. MetaNetX MNXR99663.
- L-Fucose [extracellular space] <=> L-Fucose [periplasm]. L-fucose transport via diffusion (extracellular to periplasm), encoded by k141_1155_25 or k141_1752_67 or k141_2667_20 or k141_74_2 or k141_98_21. MetaNetX MNXR99704.
- Fumarate [extracellular space] <=> Fumarate [periplasm]. Fumarate transport via diffusion (extracellular to periplasm), encoded by k141_1155_25 or k141_1752_67 or k141_2667_20 or k141_74_2 or k141_98_21. MetaNetX MNXR99715.
- Fusidic acid [extracellular space] <=> Fusidic acid [periplasm]. Fusidic acid transport via diffusion (extracellular to periplasm), encoded by k141_1155_25 or k141_2667_20 or k141_74_2 or k141_98_21. Rhea 35103, 35104; MetaNetX MNXR99717.
- D-Glucose 1-phosphate [extracellular space] <=> D-Glucose 1-phosphate [periplasm]. D-glucose 1-phosphate transport via diffusion, encoded by k141_1155_25 or k141_1752_67 or k141_2667_20 or k141_74_2 or k141_98_21. MetaNetX MNXR99849.
- Sn-Glycero-3-phosphocholine [extracellular space] <=> Sn-Glycero-3-phosphocholine [periplasm]. Glycero-3-phosphocholine transport via diffusion (extracellular to periplasm), encoded by k141_1155_25 or k141_1752_67 or k141_2667_20 or k141_74_2 or k141_98_21. Rhea 32911, 32912; MetaNetX MNXR99874.
- Sn-Glycero-3-phosphoethanolamine [extracellular space] <=> Sn-Glycero-3-phosphoethanolamine [periplasm]. Glycero-3-phosphoethanolamine transport via diffusion (extracellular to periplasm), encoded by k141_1155_25 or k141_1752_67 or k141_2667_20 or k141_74_2 or k141_98_21. MetaNetX MNXR99884.
- Glycerophosphoglycerol [extracellular space] <=> Glycerophosphoglycerol [periplasm]. Glycerophoglycerol transport via diffusion (extracellular to periplasm), encoded by k141_1155_25 or k141_1752_67 or k141_2667_20 or k141_74_2 or k141_98_21. MetaNetX MNXR99886.
- Sn-Glycero-3-phospho-1-inositol [extracellular space] <=> Sn-Glycero-3-phospho-1-inositol [periplasm]. Glycero-3-phospho-1-inositol transport via diffusion (extracellular to periplasm), encoded by k141_1155_25 or k141_1752_67 or k141_2667_20 or k141_74_2 or k141_98_21. Rhea 32915, 32916; MetaNetX MNXR99888.
- Glycerophosphoserine [extracellular space] <=> Glycerophosphoserine [periplasm]. Glycerophosphserine transport via diffusion (extracellular to periplasm), encoded by k141_1155_25 or k141_1752_67 or k141_2667_20 or k141_74_2 or k141_98_21. MetaNetX MNXR99893.
- D-Glucose 6-phosphate [extracellular space] <=> D-Glucose 6-phosphate [periplasm]. Glucose 6-phosphate transport via diffusion (extracellular to periplasm), encoded by k141_1155_25 or k141_1752_67 or k141_2667_20 or k141_74_2 or k141_98_21. MetaNetX MNXR99915.
- Alpha-D-Galactose 1-phosphate [extracellular space] <=> Alpha-D-Galactose 1-phosphate [periplasm]. D-galactose 1-phosphate transport via diffusion (extracellular to periplasm), encoded by k141_1155_25 or k141_1752_67 or k141_2667_20 or k141_74_2 or k141_98_21. MetaNetX MNXR99923.
- D Galactosamine C6H13NO5 [extracellular space] <=> D Galactosamine C6H13NO5 [periplasm]. D Galactosamine transport transport via diffusion extracellular to periplasm, encoded by k141_1155_25 or k141_2667_20 or k141_74_2 or k141_98_21. MetaNetX MNXR99933.
- Beta D-Galactose [extracellular space] <=> Beta D-Galactose [periplasm]. Beta D-galactose transport via diffusion (extracellular to periplasm), encoded by k141_1155_25 or k141_1752_67 or k141_2667_20 or k141_74_2 or k141_98_21. MetaNetX MNXR99953.
- L-Galactonate [extracellular space] <=> L-Galactonate [periplasm]. L-galactonate transport via diffusion (extracellular to periplasm), encoded by k141_1155_25 or k141_1752_67 or k141_2667_20 or k141_74_2 or k141_98_21. MetaNetX MNXR99959.
- D-Galactonate [extracellular space] <=> D-Galactonate [periplasm]. D-galactonate transport via diffusion (extracellular to periplasm), encoded by k141_1155_25 or k141_1752_67 or k141_2667_20 or k141_74_2 or k141_98_21. MetaNetX MNXR99961.
- D-Galactarate [extracellular space] <=> D-Galactarate [periplasm]. D-galactarte transport via diffusion (extracellular to periplasm), encoded by k141_1155_25 or k141_1752_67 or k141_2667_20 or k141_74_2 or k141_98_21. Rhea 28478, 28479; MetaNetX MNXR99963.
- Galactitol [extracellular space] <=> Galactitol [periplasm]. Galactitol transport via diffusion (extracellular to periplasm), encoded by k141_1155_25 or k141_1752_67 or k141_2667_20 or k141_74_2 or k141_98_21. Rhea 33143, 33144; MetaNetX MNXR100019.
- D-Galacturonate [extracellular space] <=> D-Galacturonate [periplasm]. D-galacturonate transport via diffusion (extracellular to periplasm), encoded by k141_1155_25 or k141_1752_67 or k141_2667_20 or k141_74_2 or k141_98_21. MetaNetX MNXR100021.
- D-Galactose [extracellular space] <=> D-Galactose [periplasm]. D-galactose transport via diffusion (extracellular to periplasm), encoded by k141_1155_25 or k141_1752_67 or k141_2667_20 or k141_74_2 or k141_98_21. Rhea 34915, 34916; MetaNetX MNXR100025.
- D-Glucosamine 6-phosphate [extracellular space] <=> D-Glucosamine 6-phosphate [periplasm]. D-glucosamine 6-phosphate transport via diffusion (extracellular to periplasm), encoded by k141_1155_25 or k141_1752_67 or k141_2667_20 or k141_74_2 or k141_98_21. MetaNetX MNXR100031.
- D-Glucosamine [extracellular space] <=> D-Glucosamine [periplasm]. D-glucosamine transport via diffusion (extracellular to periplasm), encoded by k141_1155_25 or k141_1752_67 or k141_2667_20 or k141_74_2 or k141_98_21. MetaNetX MNXR100035.
- Gamma-butyrobetaine [extracellular space] <=> Gamma-butyrobetaine [periplasm]. Gamma-butyrobetaine transport via diffusion (extracellular to periplasm), encoded by k141_1155_25 or k141_2667_20 or k141_74_2 or k141_98_21. Rhea 32835, 32836; MetaNetX MNXR100053.
- GDP [extracellular space] <=> GDP [periplasm]. GDP transport via diffusion (extracellular to periplasm), encoded by k141_1155_25 or k141_1752_67 or k141_2667_20 or k141_74_2 or k141_98_21. MetaNetX MNXR100096.
- D-Gluconate [extracellular space] <=> D-Gluconate [periplasm]. D-gluconate transport via diffusion (extracellular to periplasm), encoded by k141_1155_25 or k141_1752_67 or k141_2667_20 or k141_74_2 or k141_98_21. MetaNetX MNXR100210.
- D-Glucarate [extracellular space] <=> D-Glucarate [periplasm]. D-glucarate transport via diffusion (extracellular to periplasm), encoded by k141_1155_25 or k141_1752_67 or k141_2667_20 or k141_74_2 or k141_98_21. Rhea 28474, 28475; MetaNetX MNXR100222.
- D-Glucuronate 1-phosphate [extracellular space] <=> D-Glucuronate 1-phosphate [periplasm]. D-glucuronate 1-phosphate transport via diffusion (extracellular to periplasm), encoded by k141_1155_25 or k141_1752_67 or k141_2667_20 or k141_74_2 or k141_98_21. MetaNetX MNXR100231.
- D-Glucuronate [extracellular space] <=> D-Glucuronate [periplasm]. D-glucuronat transport via diffusion (extracellular to periplasm), encoded by k141_1155_25 or k141_1752_67 or k141_2667_20 or k141_74_2 or k141_98_21. MetaNetX MNXR100235.
- D-Glucose [extracellular space] <=> D-Glucose [periplasm]. Glucose transport via diffusion (extracellular to periplasm), encoded by k141_1155_25 or k141_2667_20 or k141_74_2 or k141_98_21. MetaNetX MNXR100188.
- L-Glutamine [extracellular space] <=> L-Glutamine [periplasm]. L-glutamine transport via diffusion (extracellular to periplasm), encoded by k141_1155_25 or k141_1752_67 or k141_2667_20 or k141_74_2 or k141_98_21. MetaNetX MNXR100259.
- L-Glutamate [extracellular space] <=> L-Glutamate [periplasm]. L-glutamate transport via diffusion (extracellular to periplasm), encoded by k141_1155_25 or k141_1752_67 or k141_2667_20 or k141_74_2 or k141_98_21. MetaNetX MNXR100301.
- D-Glyceraldehyde [extracellular space] <=> D-Glyceraldehyde [periplasm]. Glyceraldehyde transport via diffusion (extracellular to periplasm), encoded by k141_1155_25 or k141_1752_67 or k141_2667_20 or k141_74_2 or k141_98_21. MetaNetX MNXR100311.